Base excision repair - Bacillus thuringiensis MC28
KEGG pathway btm03410
Organism: Bacillus thuringiensis MC28 (Prokaryotes > Bacteria > Bacilli > Bacillus)
The steps and any description are KEGG's general ones. This genome's genes are matched to them by orthology.
Class: Genetic Information Processing > Replication and repair

Genes:
* MC28_0781: endonuclease III [K10773; EC 3.2.2.-, 4.2.99.18]
* ung (MC28_4631): Uracil-DNA glycosylase [K03648; EC 3.2.2.27]
* MC28_5247: a/g-specific adenine glycosylase [K03575; EC 3.2.2.31]
* MC28_0142: 3-methyladenine DNA glycosylase [K03652; EC 3.2.2.21]
* mutM (MC28_3864): Formamidopyrimidine-DNA glycosylase [K10563; EC 3.2.2.23, 4.2.99.18]
* MC28_2908: DNA-3-methyladenine glycosylase II [K01247; EC 3.2.2.21]
* MC28_5150: DNA-3-methyladenine glycosylase II [K01247; EC 3.2.2.21]
* MC28_0763: Uracil-DNA glycosylase superfamily [K21929; EC 3.2.2.27]
* MC28_2905: Exodeoxyribonuclease [K01142; EC 3.1.11.2]
* nfo (MC28_3576): endonuclease 4 [K01151; EC 3.1.21.2]
* MC28_3865: DNA polymerase I [K02335; EC 2.7.7.7]
* MC28_3701: Exonuclease RecJ [K07462; EC 3.1.-.-]
* ligA (MC28_5021): DNA ligase [K01972; EC 6.5.1.2]
